thiazole component of thiamine diphosphate biosynthesis I in an organism or community that the file does not name
Subsystem of myb71 (jotech/gapseq), a genome-scale metabolic model of an organism or community that the file does not name. It holds 5 reactions and 7 genes.

1. 1-Deoxy-D-xylulose-5-phosphate pyruvate-lyase (carboxylating) (rxn03909_c0), EC 2.2.1.7
   H+ + Pyruvate + Glyceraldehyde3-phosphate => CO2 + 1-deoxy-D-xylulose5-phosphate  (cytosol)
   Genes: MYb71_1_482

2. thiazole synthase (rxn27289_c0), EC 2.8.1.10
   1-deoxy-D-xylulose5-phosphate + Iminoglycine + C-terminal Gly-NH-CH(2)-C(O)SH residue => 2 H2O + C-terminal Gly-Gly residue + (2R,5Z)-4-methyl-5-[2-(phosphonatooxy)ethylidene]-2,5-dihydro-1,3-thiazole-2-carboxylate  (cytosol)
   Genes: MYb71_1_220

3. ATP:[ThiS] adenylyltransferase (rxn25839_c0), EC 2.7.7.73
   ATP + C-terminal Gly-Gly residue => PPi + Adenylated-ThiS-Proteins  (cytosol)
   Genes: MYb71_1_4

4. RXN-9788 (rxn25838_c0), EC 2.8.1.7
   2 Reducedferredoxin + a ThiI persulfide + Adenylated-ThiS-Proteins => AMP + 2 Oxidizedferredoxin + a [ThiI sulfur-carrier protein]-L-cysteine + C-terminal Gly-NH-CH(2)-C(O)SH residue  (cytosol)
   Genes: MYb71_1_1134 or MYb71_1_1139 or MYb71_3_154 or MYb71_3_75

5. RXN-9787 (rxn25837_c0), EC 2.8.1.7
   L-Cysteine + a [ThiI sulfur-carrier protein]-L-cysteine => L-Alanine + a ThiI persulfide  (cytosol)
   Genes: MYb71_1_1134 or MYb71_1_1139 or MYb71_3_154 or MYb71_3_75

Genes: MYb71_1_482, MYb71_1_1134, MYb71_1_1139, MYb71_3_154, MYb71_3_75, MYb71_1_4, MYb71_1_220